Pathway: Benzoate degradation - Paraburkholderia sp. 22B1P
KEGG pathway pazz00362
Organism: Paraburkholderia sp. 22B1P (Prokaryotes > Bacteria > Betaproteobacteria > Paraburkholderia)
The steps and any description are KEGG's general ones. This genome's genes are matched to them by orthology.
Only part of this genome's gene assignments is listed here.
Class: Metabolism > Xenobiotics biodegradation and metabolism

Catechol ortho-cleavage, catechol => 3-oxoadipate (module M00568, complete in this genome):
Step 1: Catechol => cis,cis-Muconate. Catechol + Oxygen <=> cis,cis-Muconate (R00817, EC 1.13.11.1). Catalysed by catechol 1,2-dioxygenase: catA (PBP221_55940).
Step 2: cis,cis-Muconate <=> (S)-5-Oxo-2,5-dihydrofuran-2-acetate (R06989, EC 5.5.1.1). Catalysed by muconate cycloisomerase: PBP221_55950.
Step 3: (S)-5-Oxo-2,5-dihydrofuran-2-acetate <=> 2-Oxo-2,3-dihydrofuran-5-acetate (R06990, EC 5.3.3.4). Catalysed by muconolactone D-isomerase: catC (PBP221_55930).
Step 4: 2-Oxo-2,3-dihydrofuran-5-acetate => 3-Oxoadipate. 2-Oxo-2,3-dihydrofuran-5-acetate + H2O <=> 3-Oxoadipate (R02991, EC 3.1.1.24). Catalysed by 3-oxoadipate enol-lactonase: PBP221_02280, pcaD (PBP221_54530), PBP221_58850, PBP221_62970.

Further reactions:
* Cyclohexane-1-carboxylate => trans-4-Hydroxycyclohexanecarboxylate. Cyclohexane-1-carboxylate + 2 Reduced ferredoxin + Oxygen + 2 H+ <=> trans-4-Hydroxycyclohexanecarboxylate + 2 Oxidized ferredoxin + H2O (R13327, EC 1.14.15.40). Catalysed by 3-phenylpropionate/trans-cinnamate dioxygenase ferredoxin reductase component: PBP221_13120, PBP221_34710, PBP221_37790, PBP221_53680.
* 2-Hydroxymuconate <=> gamma-Oxalocrotonate (R03966, EC 5.3.2.6). Catalysed by 4-oxalocrotonate tautomerase: PBP221_15260, PBP221_42340, PBP221_60080, PBP221_67710, PBP221_67830, PBP221_67840.
* Benzene-1,2,4-triol => 3-Hydroxy-cis,cis-muconate. Benzene-1,2,4-triol + Oxygen <=> 3-Hydroxy-cis,cis-muconate (R04061, EC 1.13.11.37). Catalysed by hydroxyquinol 1,2-dioxygenase: PBP221_39870.
* 2-Maleylacetate => 3-Oxoadipate. 3-Oxoadipate + NAD+ <=> 2-Maleylacetate + NADH + H+ (R02988, EC 1.3.1.32). Catalysed by maleylacetate reductase: tfdF (PBP221_13480), PBP221_39860.
* 3-Oxoadipate => 3-Oxoadipyl-CoA. Succinyl-CoA + 3-Oxoadipate <=> Succinate + 3-Oxoadipyl-CoA (R02990, EC 2.8.3.6). Catalysed by 3-oxoadipate CoA-transferase, alpha subunit: PBP221_54560, PBP221_58050; 3-oxoadipate CoA-transferase, beta subunit: PBP221_54550, PBP221_58040.
* 3-Oxoadipyl-CoA => Succinyl-CoA + Acetyl-CoA. Succinyl-CoA + Acetyl-CoA <=> CoA + 3-Oxoadipyl-CoA (R00829, EC 2.3.1.16, 2.3.1.174). Catalysed by acetyl-CoA acyltransferase: PBP221_04030, PBP221_16700, PBP221_57880, PBP221_58280; 3-oxoadipyl-CoA thiolase: pcaF (PBP221_28730), pcaF (PBP221_51700).
* 3-Oxoadipate => Succinyl-CoA. 3-Oxoadipate + Acetyl-CoA <=> Acetoacetate + Succinyl-CoA (R13360, EC 2.3.1.318). Catalysed by 3-oxoadipate:acetyl-CoA acetyltransferase: PBP221_16180.
* 2-Maleylacetate => 3-Oxoadipate. 3-Oxoadipate + NADP+ <=> 2-Maleylacetate + NADPH + H+ (R02989, EC 1.3.1.32). Catalysed by maleylacetate reductase: tfdF, PBP221_39860.
* 3,4-Dihydroxybenzoate => 3-Carboxy-cis,cis-muconate. 3,4-Dihydroxybenzoate + Oxygen <=> 3-Carboxy-cis,cis-muconate (R01631, EC 1.13.11.3). Catalysed by protocatechuate 3,4-dioxygenase, alpha subunit: pcaG (PBP221_53500); protocatechuate 3,4-dioxygenase, beta subunit: pcaH (PBP221_53490).
* 3-Carboxy-cis,cis-muconate => 2-Carboxy-2,5-dihydro-5-oxofuran-2-acetate. 2-Carboxy-2,5-dihydro-5-oxofuran-2-acetate <=> 3-Carboxy-cis,cis-muconate (R03307, EC 5.5.1.2). Catalysed by 3-carboxy-cis,cis-muconate cycloisomerase: PBP221_54540.
* 2-Carboxy-2,5-dihydro-5-oxofuran-2-acetate <=> 2-Oxo-2,3-dihydrofuran-5-acetate. 2-Carboxy-2,5-dihydro-5-oxofuran-2-acetate <=> 2-Oxo-2,3-dihydrofuran-5-acetate + CO2 (R03470, EC 4.1.1.44). Catalysed by 4-carboxymuconolactone decarboxylase: PBP221_18200, PBP221_49250, pcaC (PBP221_54520), PBP221_61480, PBP221_63000, PBP221_68730, PBP221_86190.
* Parapyruvate => Pyruvate. Parapyruvate <=> 2 Pyruvate (R00008, EC 4.1.3.17). Catalysed by 4-hydroxy-4-methyl-2-oxoglutarate aldolase: ligK (PBP221_37700).
* 4-Hydroxybenzoate <=> 3,4-Dihydroxybenzoate. 4-Hydroxybenzoate + Oxygen + NADPH + H+ <=> 3,4-Dihydroxybenzoate + NADP+ + H2O (R01298, EC 1.14.13.2). Catalysed by p-hydroxybenzoate 3-monooxygenase: PBP221_54570, PBP221_55790.
* 4-Hydroxybenzoyl-CoA => 4-Hydroxybenzoate. 4-Hydroxybenzoyl-CoA + H2O <=> 4-Hydroxybenzoate + CoA (R01301, EC 3.1.2.23). Catalysed by 4-hydroxybenzoyl-CoA thioesterase: PBP221_56710, PBP221_82140.
* Benzoyl-CoA => 2,3-Epoxy-2,3-dihydrobenzoyl-CoA. Benzoyl-CoA + NADPH + H+ + Oxygen <=> 2,3-Epoxy-2,3-dihydrobenzoyl-CoA + NADP+ + H2O (R09555, EC 1.14.13.208). Catalysed by benzoyl-CoA 2,3-epoxidase subunit A: boxA (PBP221_10610); benzoyl-CoA 2,3-epoxidase subunit B: boxB (PBP221_10600).
* 2,3-Epoxy-2,3-dihydrobenzoyl-CoA => 3,4-Didehydroadipyl-CoA semialdehyde. 2,3-Epoxy-2,3-dihydrobenzoyl-CoA + 2 H2O <=> 3,4-Didehydroadipyl-CoA semialdehyde + Formate (R09556, EC 4.1.2.44). Catalysed by benzoyl-CoA-dihydrodiol lyase: boxC (PBP221_10590).
* Pimeloyl-CoA => 6-Carboxyhex-2-enoyl-CoA. Pimeloyl-CoA + NAD+ <=> 6-Carboxyhex-2-enoyl-CoA + NADH + H+ (R05311, EC 1.3.1.62). Catalysed by pimeloyl-CoA dehydrogenase large subunit: PBP221_22220; pimeloyl-CoA dehydrogenase small subunit: PBP221_22210.
* 3-Hydroxypimeloyl-CoA => 3-Oxopimeloyl-CoA. 3-Hydroxypimeloyl-CoA + NAD+ <=> 3-Oxopimeloyl-CoA + NADH + H+ (R05305, EC 1.1.1.35). Catalysed by 3-hydroxyacyl-CoA dehydrogenase: PBP221_04020, PBP221_16720, PBP221_57890, PBP221_58030, PBP221_81150.
* 3-Oxopimeloyl-CoA => Glutaryl-CoA. 3-Oxopimeloyl-CoA + CoA <=> Glutaryl-CoA + Acetyl-CoA (R05586, EC 2.3.1.16). Catalysed by acetyl-CoA acyltransferase: PBP221_04030, PBP221_16700, PBP221_57880, PBP221_58280.
* Glutaryl-CoA => Crotonoyl-CoA. Glutaryl-CoA + Electron-transferring flavoprotein <=> Crotonoyl-CoA + Reduced electron-transferring flavoprotein + CO2 (R02488, EC 1.3.8.6). Catalysed by glutaryl-CoA dehydrogenase: PBP221_26100.
* Crotonoyl-CoA => (S)-3-Hydroxybutanoyl-CoA. (S)-3-Hydroxybutanoyl-CoA <=> Crotonoyl-CoA + H2O (R03026, EC 4.2.1.17). Catalysed by enoyl-CoA hydratase: PBP221_28710, PBP221_48610, PBP221_58690.
* (S)-3-Hydroxybutanoyl-CoA => Acetoacetyl-CoA. (S)-3-Hydroxybutanoyl-CoA + NADP+ <=> Acetoacetyl-CoA + NADPH + H+ (R01976, EC 1.1.1.157). Catalysed by 3-hydroxybutyryl-CoA dehydrogenase: PBP221_22130, PBP221_35400, PBP221_66760, PBP221_67620.
* Acetoacetyl-CoA => Acetyl-CoA. 2 Acetyl-CoA <=> CoA + Acetoacetyl-CoA (R00238, EC 2.3.1.16, 2.3.1.9). Catalysed by acetyl-CoA C-acetyltransferase: PBP221_02120, PBP221_17870, PBP221_17930, PBP221_19700, PBP221_54120, PBP221_82270; acetyl-CoA acyltransferase: PBP221_04030, PBP221_16700, PBP221_57880, PBP221_58280.
* Benzoate => Benzoyl-CoA. ATP + Benzoate + CoA <=> AMP + Diphosphate + Benzoyl-CoA (R01422, EC 6.2.1.25). Catalysed by benzoate-CoA ligase: PBP221_10560.
* 2-Pyrone-4,6-dicarboxylate => (1E)-4-Oxobut-1-ene-1,2,4-tricarboxylate. 2-Pyrone-4,6-dicarboxylate + H2O <=> (1E)-4-Oxobut-1-ene-1,2,4-tricarboxylate (R04277, EC 3.1.1.57). Catalysed by 2-pyrone-4,6-dicarboxylate lactonase: PBP221_63020, PBP221_73300.
* (1E)-4-Oxobut-1-ene-1,2,4-tricarboxylate => 4-Carboxy-4-hydroxy-2-oxoadipate. 4-Carboxy-4-hydroxy-2-oxoadipate <=> (1E)-4-Oxobut-1-ene-1,2,4-tricarboxylate + H2O (R04478, EC 4.2.1.83). Catalysed by 4-oxalmesaconate hydratase: PBP221_37710, PBP221_61520, PBP221_70290.
* 4-Carboxy-4-hydroxy-2-oxoadipate <=> Oxaloacetate + Pyruvate (R00350, EC 4.1.3.17). Catalysed by 4-hydroxy-4-methyl-2-oxoglutarate aldolase: ligK.
* Benzoate => (1R,6S)-1,6-Dihydroxycyclohexa-2,4-diene-1-carboxylate. Benzoate + NADH + H+ + Oxygen <=> (1R,6S)-1,6-Dihydroxycyclohexa-2,4-diene-1-carboxylate + NAD+ (R05621, EC 1.14.12.10). Catalysed by benzoate/toluate 1,2-dioxygenase subunit alpha: benA (PBP221_46670); benzoate/toluate 1,2-dioxygenase subunit beta: benB (PBP221_46680); benzoate/toluate 1,2-dioxygenase reductase component: benC (PBP221_46690).
* (1R,6S)-1,6-Dihydroxycyclohexa-2,4-diene-1-carboxylate => Catechol. (1R,6S)-1,6-Dihydroxycyclohexa-2,4-diene-1-carboxylate + NAD+ <=> Catechol + NADH + CO2 + H+ (R00813, EC 1.3.1.25). Catalysed by dihydroxycyclohexadiene carboxylate dehydrogenase: benD (PBP221_46700).
* Benzoate => (1R,6S)-1,6-Dihydroxycyclohexa-2,4-diene-1-carboxylate. Benzoate + NADPH + H+ + Oxygen <=> (1R,6S)-1,6-Dihydroxycyclohexa-2,4-diene-1-carboxylate + NADP+ (R05622, EC 1.14.12.10). Catalysed by benzoate/toluate 1,2-dioxygenase subunit alpha: benA; benzoate/toluate 1,2-dioxygenase subunit beta: benB; benzoate/toluate 1,2-dioxygenase reductase component: benC.
* 2,6-Dihydroxybenzoate => Resorcinol. 2,6-Dihydroxybenzoate <=> Resorcinol + CO2 (R11353, EC 4.1.1.103). Catalysed by gamma-resorcylate decarboxylase: PBP221_74870.

Modules complete in this genome:
* Benzoate degradation, benzoate => catechol / methylbenzoate => methylcatechol (M00551)
* Catechol ortho-cleavage, catechol => 3-oxoadipate (M00568)
